# Cardiolipin Biosynthesis CL(i-14:0/16:0/18:2(9Z,11Z)/23:0) (SMP0315643, PW321308)

Organism: Mus musculus
Category: Metabolite Pathway / Metabolic
Propagated by homology from PW237446

## Reactions among these elements
1. Dihydroxyacetone phosphate + NADH => Glycerol 3-phosphate + NAD; enzyme: Glycerol-3-phosphate dehydrogenase [NAD(+)], cytoplasmic (Gpd1)
2. Isotetradecanoyl-CoA + Glycerol 3-phosphate => Coenzyme A + LysoPA(i-14:0/0:0); enzyme: Glycerol-3-phosphate acyltransferase

## Proteins
Glycerol-3-phosphate dehydrogenase [NAD(+)], cytoplasmic (Gpd1, P13707); Glycerol-3-phosphate dehydrogenase [NAD(+)], cytoplasmic (Gpd1, Q5DTS5); 1-Acyl-sn-glycerol-3-phosphate acyltransferase epsilon (Agpat5, Q9D1E8); 1-acyl-sn-glycerol-3-phosphate acyltransferase epsilon (Agpat5, Q8CGN6); Phosphatidate cytidylyltransferase 2 (Cds2, Q99L43); Phosphatidate cytidylyltransferase 2 (Cds2, Q6NSU1); CDP-diacylglycerol--glycerol-3-phosphate 3-phosphatidyltransferase, mitochondrial (Pgs1, Q8BHF7); CDP-diacylglycerol--glycerol-3-phosphate 3-phosphatidyltransferase, mitochondrial (Pgs1, Q8R4R7); Phosphatidylglycerophosphatase and protein-tyrosine phosphatase 1 (Ptpmt1, Q66GT5); Phosphatidylglycerophosphatase and protein-tyrosine phosphatase 1 (Ptpmt1, Q9D622); Glycerol-3-phosphate acyltransferase; Cardiolipin synthase

## Genes in the diagram
Gpam, Crls1

## Metabolites
Coenzyme A; Cytidine monophosphate; Cytidine triphosphate; Dihydroxyacetone phosphate; Glycerol 3-phosphate; Hydrogen Ion; Isotetradecanoyl-CoA; LysoPA(i-14:0/0:0); NAD; NADH; PG(16:0/16:0); Phosphate; Pyrophosphate; Water

## Description
Cardiolipin (CL) is an important component of the inner mitochondrial membrane where it constitutes about 20% of the total lipid composition. It is essential for the optimal function of numerous enzymes that are involved in mitochondrial energy metabolism (Wikipedia). Cardiolipin biosynthesis occurs mainly in the mitochondria, but there also exists an alternative synthesis route for CDP-diacylglycerol that takes place in the endoplasmic reticulum. This second route may supplement this pathway. All membrane-localized enzymes are coloured dark green in the image. First, dihydroxyacetone phosphate (or glycerone phosphate) from glycolysis is used by the cytosolic enzyme glycerol-3-phosphate dehydrogenase [NAD(+)] to synthesize sn-glycerol 3-phosphate. Second, the mitochondrial outer membrane enzyme glycerol-3-phosphate acyltransferase esterifies an acyl-group to the sn-1 position of sn-glycerol 3-phosphate to form 1-acyl-sn-glycerol 3-phosphate (lysophosphatidic acid or LPA). Third, the enzyme 1-acyl-sn-glycerol-3-phosphate acyltransferase converts LPA into phosphatidic acid (PA or 1,2-diacyl-sn-glycerol 3-phosphate) by esterifying an acyl-group to the sn-2 position of the glycerol backbone. PA is then transferred to the inner mitochondrial membrane to continue cardiolipin synthesis. Fourth, magnesium-dependent phosphatidate cytidylyltransferase catalyzes the conversion of PA into CDP-diacylglycerol. Fifth, CDP-diacylglycerol--glycerol-3-phosphate 3-phosphatidyltransferase synthesizes phosphatidylglycerophosphate (PGP). Sixth, phosphatidylglycerophosphatase and protein-tyrosine phosphatase dephosphorylates PGP to form phosphatidylglycerol (PG). Last, cardiolipin synthase catalyzes the synthesis of cardiolipin by transferring a phosphatidyl group from a second CDP-diacylglycerol to PG. It requires a divalent metal cation cofactor.

## References
PMID 3027100, PMID 3755721, PMID 3015943, PMID 1721057, PMID 16682971, PMID 16141072